One subsystem of 105841.48 (emmamglass/ProbioticsAndWomensHealth), a genome-scale metabolic model of Anaerostipes caccae: 13 reactions and 27 genes.
The model file names no subsystems; reactions are grouped by the subsystem or pathway that their identifiers have in BiGG, VMH, KEGG or MetaCyc, so a group may be only a fragment of its pathway.
Gene identifiers with a prefix, such as gwc:GWCH70_1918, appear to be sequence matches in KEGG and can belong to other species.

reaction | equation | compartment | EC | gene rule | PMID
Hydroxypyruvate Aldose-Ketose-Isomerase | Hydroxypyruvate ⇌ Tartronate semialdehyde | cytosol | 5.3.1.22 | gwc:GWCH70_1918 or bpro:PMF13cell1_02372 or lal:AT746_00165 | -
(R)-Glycerate:NADP+ oxidoreductase | NADP + Glycerate ⇌ NADPH + H+ + Tartronate semialdehyde | cytosol | 1.1.1.60 | acac:EYQ97_15480 | -
2-Hydroxy-3-Oxopropionate Reductase | NAD + Glycerate ⇌ NADH + H+ + Tartronate semialdehyde | cytosol | 1.1.1.60 | acac:EYQ97_15480 | -
2-Keto-4-Hydroxyglutaric Aldolase | 4-Hydroxy-2-oxoglutarate ⇌ Glyoxalate + Pyruvate | cytosol | 4.1.3.16, 4.1.3.42 | acac:EYQ97_15340 or acac:EYQ97_11085 or rgn:RGna_15170 | -
Glycolate dehydrogenase (NAD) | NAD + Glycolate ⇌ NADH + Glyoxalate + H+ | cytosol | 1.1.1.26, 1.1.1.29, 1.1.99.14 | hlc:CHINAEXTREME09210 | -
Phosphoglycolate Phosphatase, Glyoxysomal | 2-Phosphoglycolate + H2O → Glycolate + Phosphate | cytosol | 3.1.3.18 | acac:EYQ97_02330 or acac:EYQ97_09140 or acac:EYQ97_09225 or lwi:UE46_00685 | -
(S)-2-Hydroxy-Acid Oxidase | O2 + Glycolate → H2O2 + Glyoxalate | cytosol | 1.1.3.15 | acac:EYQ97_07920 or acac:EYQ97_12845 or bts:Btus_1991 or acac:EYQ97_07955 | -
1,2-Ethanediol:Nad+ Oxidoreductase | 1,2-Ethanediol + NAD ⇌ NADH + H+ + Glycolaldehyde | cytosol | 1.1.1.77 | acac:EYQ97_16675 | -
CAT | 2 H2O2 → 2 H2O + O2 | cytosol | 1.11.1.21, 1.11.1.6 | rsa:RSal33209_0845 | -
(3R)-3-Hydroxybutanoyl-CoA hydro-lyase | (R)-3-Hydroxybutanoyl-CoA ⇌ H2O + Crotonyl-CoA | cytosol | 4.2.1.55 | acac:EYQ97_02075 or arf:AR1Y2_1561 or fno:Fnod_0206 or acac:EYQ97_04060 | -
Formyltetrahydrofolate Hydrolase | H2O + 10-Formyltetrahydrofolate ⇌ Formate + H+ + Tetrahydrofolate | cytosol | 3.5.1.10 | hae:halTADL_3051 | -
Nad+ Oxidoreductase | NAD + Formate → NADH + CO2 | cytosol | 1.17.1.9, 1.2.1.2 | mff:MFFC18_30690 or pgv:SL003B_2127 or aka:TKWG_06835 | -
Aminomethyltransferase | NAD + Glycine + Tetrahydrofolate ⇌ NADH + CO2 + NH3 + 5-10-Methylenetetrahydrofolate | cytosol | 1.4.4.2, 1.8.1.4, 2.1.2.10 | dsl:Dacsa_3563 | -

Genes: gwc:GWCH70_1918, bpro:PMF13cell1_02372, lal:AT746_00165, acac:EYQ97_15340, acac:EYQ97_11085, rgn:RGna_15170, acac:EYQ97_02330, acac:EYQ97_09140, acac:EYQ97_09225, lwi:UE46_00685, acac:EYQ97_07920, acac:EYQ97_12845, bts:Btus_1991, acac:EYQ97_07955, acac:EYQ97_16675, rsa:RSal33209_0845, mff:MFFC18_30690, pgv:SL003B_2127, aka:TKWG_06835, acac:EYQ97_02075, arf:AR1Y2_1561, fno:Fnod_0206, acac:EYQ97_04060, hae:halTADL_3051, hlc:CHINAEXTREME09210, acac:EYQ97_15480, dsl:Dacsa_3563

Subsystem: Glyoxylate and dicarboxylate metabolism